One subsystem of AGORA2 Salmonella enterica subsp enterica serovar Enteritidis str 543463 22 17, a genome-scale metabolic model of Salmonella enterica subsp enterica serovar Enteritidis str 543463 22 17, version 2.01: 406 reactions (part 1 of 2).

1. (S)-propane-1,2-diol diffusion extracellular to periplasm
   (S)-propane-1,2-diol [extracellular space] <-> (S)-propane-1,2-diol [periplasm]

2. S-Propane-1,2-diol facilitated transport, periplasmatic
   (S)-propane-1,2-diol [periplasm] <-> (S)-propane-1,2-diol [cytosol]

3. 1,5-Diaminopentane diffusion extracellular to periplasm
   1,5-Diaminopentane [extracellular space] <-> 1,5-Diaminopentane [periplasm]

4. Lysine/Cadaverine antiporter, periplasmatic
   1,5-Diaminopentane [cytosol] + H+ [periplasm] + L-lysine [periplasm] <-> 1,5-Diaminopentane [periplasm] + H+ [cytosol] + L-lysine [cytosol]

5. L-lysine reversible transport via proton symport, periplasmatic
   H+ [periplasm] + L-lysine [periplasm] <-> H+ [cytosol] + L-lysine [cytosol]

6. L-lysine transport out via proton antiport (cytoplasm to extracellular), periplasmatic
   H+ [periplasm] + L-lysine [cytosol] -> H+ [cytosol] + L-lysine [periplasm]

7. L-lysine diffusion extracellular to periplasm
   L-lysine [extracellular space] <-> L-lysine [periplasm]

8. 1,5-Diaminopentane (cadaverine) export, periplasmatic
   1,5-Diaminopentane [cytosol] -> 1,5-Diaminopentane [periplasm]

9. 2-Dehydro-3-deoxy-D-gluconate diffusion extracellular to periplasm
   2-Dehydro-3-deoxy-D-gluconate [extracellular space] <-> 2-Dehydro-3-deoxy-D-gluconate [periplasm]

10. 2-dehydro-3-deoxy-D-gluconate transport via proton symport, reversible, periplasmatic
   2-Dehydro-3-deoxy-D-gluconate [periplasm] + H+ [periplasm] <-> 2-Dehydro-3-deoxy-D-gluconate [cytosol] + H+ [cytosol]

11. 2-Demethylmenaquinone 8 diffusion extracellular to periplasm
   2-Demethylmenaquinone 8 [extracellular space] <-> 2-Demethylmenaquinone 8 [periplasm]

12. 2-Demethylmenaquinone 8 uptake via ABC transporter, periplasmatic
   2-Demethylmenaquinone 8 [periplasm] + ATP [cytosol] + H2O [cytosol] -> 2-Demethylmenaquinone 8 [cytosol] + ADP [cytosol] + H+ [cytosol] + phosphate [cytosol]

13. (3,4-dihydroxyphenyl)acetate diffusion extracellular to periplasm
   (3,4-dihydroxyphenyl)acetate [extracellular space] <-> (3,4-dihydroxyphenyl)acetate [periplasm]

14. (3,4-dihydroxyphenyl)acetate transport in via proton symport reversible, periplasmatic
   (3,4-dihydroxyphenyl)acetate [periplasm] + H+ [periplasm] <-> (3,4-dihydroxyphenyl)acetate [cytosol] + H+ [cytosol]

15. 3-Hydroxyphenylacetate diffusion extracellular to periplasm
   3-Hydroxyphenylacetate [extracellular space] <-> 3-Hydroxyphenylacetate [periplasm]

16. 3-Hydroxyphenylacetate transport in via proton symport reversible, periplasmatic
   3-Hydroxyphenylacetate [periplasm] + H+ [periplasm] <-> 3-Hydroxyphenylacetate [cytosol] + H+ [cytosol]

17. 4-Aminobutanoate diffusion extracellular to periplasm
   4-Aminobutanoate [extracellular space] <-> 4-Aminobutanoate [periplasm]

18. Transport of 4-Aminobutyrate  via Proton Symport, Reversible, periplasmatic
   4-Aminobutanoate [periplasm] + H+ [periplasm] <-> 4-Aminobutanoate [cytosol] + H+ [cytosol]

19. 4-Aminobenzoate diffusion extracellular to periplasm
   4-Aminobenzoate [extracellular space] <-> 4-Aminobenzoate [periplasm]

20. 5-aminosalicylic acid (Mesalamine) diffusion extracellular to periplasm
   5-Aminosalicylic Acid (Mesalamine) [extracellular space] <-> 5-Aminosalicylic Acid (Mesalamine) [periplasm]

21. 5-aminosalicylic acid permease, periplasmatic
   5-Aminosalicylic Acid (Mesalamine) [periplasm] <-> 5-Aminosalicylic Acid (Mesalamine) [cytosol]

22. 5-Fluorouracil diffusion extracellular to periplasm
   5-Fluorouracil [extracellular space] <-> 5-Fluorouracil [periplasm]

23. 5-Fluorouracil transport via Faciliated Diffusion, periplasmatic
   5-Fluorouracil [periplasm] <-> 5-Fluorouracil [cytosol]

24. 7-Aminoclonazepam diffusion extracellular to periplasm
   7-Aminoclonazepam [extracellular space] <-> 7-Aminoclonazepam [periplasm]

25. N-Acetyl-5-Aminosalicylic Acid permease, periplasmatic
   N-Acetyl-5-Aminosalicylic Acid [cytosol] <-> N-Acetyl-5-Aminosalicylic Acid [periplasm]

26. N-Acetyl-5-Aminosalicylic Acid diffusion extracellular to periplasm
   N-Acetyl-5-Aminosalicylic Acid [extracellular space] <-> N-Acetyl-5-Aminosalicylic Acid [periplasm]

27. acetaldehyde diffusion extracellular to periplasm
   Acetaldehyde [extracellular space] <-> Acetaldehyde [periplasm]

28. Acetaldehyde Reversible Transport, periplasmatic
   Acetaldehyde [periplasm] <-> Acetaldehyde [cytosol]

29. N-acetyl-D-glucosamine diffusion extracellular to periplasm
   N-acetyl-D-glucosamine [extracellular space] <-> N-acetyl-D-glucosamine [periplasm]

30. N-acetylglucosamine transport via proton symport irreversible, periplasmatic
   N-acetyl-D-glucosamine [periplasm] + H+ [periplasm] -> N-acetyl-D-glucosamine [cytosol] + H+ [cytosol]

31. N-Acetyl-D-glucosamine transport via PEP:Pyr PTS, periplasmatic
   N-acetyl-D-glucosamine [periplasm] + Phosphoenolpyruvate [cytosol] -> N-acetyl-D-glucosamine 6-phosphate(2-) [cytosol] + Pyruvate [cytosol]

32. Transport of Pyruvate Reversible via Proton Symport, periplasmatic
   H+ [periplasm] + Pyruvate [periplasm] <-> H+ [cytosol] + Pyruvate [cytosol]

33. N-Acetylisoniazid permease, periplasmatic
   N-Acetylisoniazid [cytosol] <-> N-Acetylisoniazid [periplasm]

34. N-Acetylisoniazid diffusion extracellular to periplasm
   N-Acetylisoniazid [extracellular space] <-> N-Acetylisoniazid [periplasm]

35. N-acetylneuraminate diffusion extracellular to periplasm
   N-acetylneuraminate [extracellular space] <-> N-acetylneuraminate [periplasm]

36. N-acetylneuraminic acid uptake via ABC transporter, periplasmatic
   N-acetylneuraminate [periplasm] + ATP [cytosol] + H2O [cytosol] -> N-acetylneuraminate [cytosol] + ADP [cytosol] + H+ [cytosol] + phosphate [cytosol]

37. acetate diffusion extracellular to periplasm
   Acetate [extracellular space] <-> Acetate [periplasm]

38. acetate transporter, periplasmatic
   Acetate [periplasm] <-> Acetate [cytosol]

39. Adenine diffusion extracellular to periplasm
   Adenine [extracellular space] <-> Adenine [periplasm]

40. Adenosylcobalamin diffusion extracellular to periplasm
   Adenosylcobalamin [extracellular space] <-> Adenosylcobalamin [periplasm]

41. Adenosylcobalamin transport via ABC system, periplasmatic
   Adenosylcobalamin [periplasm] + ATP [cytosol] + H2O [cytosol] -> Adenosylcobalamin [cytosol] + ADP [cytosol] + H+ [cytosol] + phosphate [cytosol]

42. Release of B12 by SIMPle Diffusion, periplasmatic
   Adenosylcobalamin [cytosol] -> Adenosylcobalamin [periplasm]

43. 2-Oxoglutarate diffusion extracellular to periplasm
   2-Oxoglutarate [extracellular space] <-> 2-Oxoglutarate [periplasm]

44. 2-oxoglutarate reversible transport via symport, periplasmatic
   2-Oxoglutarate [periplasm] + H+ [periplasm] <-> 2-Oxoglutarate [cytosol] + H+ [cytosol]

45. L-alanyl-L-aspartate diffusion extracellular to periplasm
   L-alanyl-L-aspartate [extracellular space] <-> L-alanyl-L-aspartate [periplasm]

46. L-alanyl-L-aspartate transport via ABC system, periplasmatic
   L-alanyl-L-aspartate [periplasm] + ATP [cytosol] + H2O [cytosol] -> ADP [cytosol] + L-alanyl-L-aspartate [cytosol] + H+ [cytosol] + phosphate [cytosol]

47. L-alanyl-L-glutamine diffusion extracellular to periplasm
   L-alanyl-L-glutamine [extracellular space] <-> L-alanyl-L-glutamine [periplasm]

48. L-alanyl-L-glutamine transport via ABC system, periplasmatic
   L-alanyl-L-glutamine [periplasm] + ATP [cytosol] + H2O [cytosol] -> ADP [cytosol] + L-alanyl-L-glutamine [cytosol] + H+ [cytosol] + phosphate [cytosol]

49. L-alanyl-L-glutamate diffusion extracellular to periplasm
   L-alanyl-L-glutamate [extracellular space] <-> L-alanyl-L-glutamate [periplasm]

50. L-alanyl-L-glutamate transport via ABC system, periplasmatic
   L-alanyl-L-glutamate [periplasm] + ATP [cytosol] + H2O [cytosol] -> ADP [cytosol] + L-alanyl-L-glutamate [cytosol] + H+ [cytosol] + phosphate [cytosol]

51. L-alanylglycine diffusion extracellular to periplasm
   L-alanylglycine [extracellular space] <-> L-alanylglycine [periplasm]

52. L-alanylglycine transport via ABC system, periplasmatic
   L-alanylglycine [periplasm] + ATP [cytosol] + H2O [cytosol] -> ADP [cytosol] + L-alanylglycine [cytosol] + H+ [cytosol] + phosphate [cytosol]

53. L-alanyl-L-histidine diffusion extracellular to periplasm
   L-alanyl-L-histidine [extracellular space] <-> L-alanyl-L-histidine [periplasm]

54. L-alanyl-L-histidine transport via ABC system, periplasmatic
   L-alanyl-L-histidine [periplasm] + ATP [cytosol] + H2O [cytosol] -> ADP [cytosol] + L-alanyl-L-histidine [cytosol] + H+ [cytosol] + phosphate [cytosol]

55. L-alanyl-L-leucine diffusion extracellular to periplasm
   L-alanyl-L-leucine [extracellular space] <-> L-alanyl-L-leucine [periplasm]

56. L-alanyl-L-leucine transport via ABC system, periplasmatic
   L-alanyl-L-leucine [periplasm] + ATP [cytosol] + H2O [cytosol] -> ADP [cytosol] + L-alanyl-L-leucine [cytosol] + H+ [cytosol] + phosphate [cytosol]

57. L-alanyl-L-threonine diffusion extracellular to periplasm
   L-alanyl-L-threonine [extracellular space] <-> L-alanyl-L-threonine [periplasm]

58. L-alanyl-L-threonine transport via ABC system, periplasmatic
   L-alanyl-L-threonine [periplasm] + ATP [cytosol] + H2O [cytosol] -> ADP [cytosol] + L-alanyl-L-threonine [cytosol] + H+ [cytosol] + phosphate [cytosol]

59. D-alanine diffusion extracellular to periplasm
   D-alanine [extracellular space] <-> D-alanine [periplasm]

60. D-Alanine Transport via Proton Symport, periplasmatic
   D-alanine [periplasm] + H+ [periplasm] <-> D-alanine [cytosol] + H+ [cytosol]

61. L-alanine diffusion extracellular to periplasm
   L-alanine [extracellular space] <-> L-alanine [periplasm]

62. Transport of Alanine via Pat4, periplasmatic
   L-alanine [periplasm] <-> L-alanine [cytosol]

63. L-alanine transport in via proton symport, periplasmatic
   L-alanine [periplasm] + H+ [periplasm] -> L-alanine [cytosol] + H+ [cytosol]

64. Allantoin diffusion extracellular to periplasm
   Allantoin [extracellular space] <-> Allantoin [periplasm]

65. Allatoin transport in via proton symport, periplasmatic
   Allantoin [periplasm] + H+ [periplasm] <-> Allantoin [cytosol] + H+ [cytosol]

66. 7-Amino Nitrozepam diffusion extracellular to periplasm
   7-Amino Nitrozepam [extracellular space] <-> 7-Amino Nitrozepam [periplasm]

67. L-arabinose diffusion extracellular to periplasm
   L-arabinose [extracellular space] <-> L-arabinose [periplasm]

68. L-arabinose transport via ABC system, periplasmatic, EC 3.6.3.17
   L-arabinose [periplasm] + ATP [cytosol] + H2O [cytosol] -> ADP [cytosol] + L-arabinose [cytosol] + H+ [cytosol] + phosphate [cytosol]

69. Arbutin diffusion extracellular to periplasm
   Arbutin [extracellular space] <-> Arbutin [periplasm]

70. arbutin transport via PEP:Pyr PTS, periplasmatic
   Arbutin [periplasm] + Phosphoenolpyruvate [cytosol] -> Arbutin 6-phosphate [cytosol] + Pyruvate [cytosol]

71. L-arginine diffusion extracellular to periplasm
   L-arginine [extracellular space] <-> L-arginine [periplasm]

72. Y+Lat2 Utilized Transport, periplasmatic
   L-arginine [periplasm] + Ornithine [cytosol] <-> L-arginine [cytosol] + Ornithine [periplasm]

73. ornithine transport via ABC system, periplasmatic, EC 3.6.3.21
   ATP [cytosol] + H2O [cytosol] + Ornithine [periplasm] -> ADP [cytosol] + H+ [cytosol] + Ornithine [cytosol] + phosphate [cytosol]

74. orntithine reversible transport in via proton symport, periplasmatic
   H+ [periplasm] + Ornithine [periplasm] <-> H+ [cytosol] + Ornithine [cytosol]

75. putrescine/ornithine antiporter, periplasmatic
   Ornithine [cytosol] + Putrescine [periplasm] <-> Ornithine [periplasm] + Putrescine [cytosol]

76. Ornithine diffusion extracellular to periplasm
   Ornithine [extracellular space] <-> Ornithine [periplasm]

77. L-aspartate diffusion extracellular to periplasm
   L-aspartate [extracellular space] <-> L-aspartate [periplasm]

78. L-aspartate transport via ABC system, periplasmatic, EC 3.6.3.21
   L-aspartate [periplasm] + ATP [cytosol] + H2O [cytosol] -> ADP [cytosol] + L-aspartate [cytosol] + H+ [cytosol] + phosphate [cytosol]

79. Aspartate transport via proton symport (2 H) irreversible, periplasmatic
   L-aspartate [periplasm] + 2 H+ [periplasm] -> L-aspartate [cytosol] + 2 H+ [cytosol]

80. L-asparate transport via proton symport (3 H), periplasmatic
   L-aspartate [periplasm] + 3 H+ [periplasm] -> L-aspartate [cytosol] + 3 H+ [cytosol]

81. (R)-3-hydroxybutyrate diffusion extracellular to periplasm
   (R)-3-hydroxybutyrate [extracellular space] <-> (R)-3-hydroxybutyrate [periplasm]

82. Transport of (R)-3-hydroxybutanoate [extraorganism-cytosol](passive), periplasmatic
   (R)-3-hydroxybutyrate [periplasm] <-> (R)-3-hydroxybutyrate [cytosol]

83. Benzamide transport via proton symport, periplasm
   Benzamide [periplasm] + H+ [periplasm] <-> Benzamide [cytosol] + H+ [cytosol]

84. beta-glucuronidase reaction product export Benzoate, periplasmatic
   benzoate [cytosol] -> benzoate [periplasm]

85. benzoate diffusion extracellular to periplasm
   benzoate [extracellular space] <-> benzoate [periplasm]

86. calcium(2+) diffusion extracellular to periplasm, EC 3.6.3.8
   calcium(2+) [extracellular space] <-> calcium(2+) [periplasm]

87. Calcium transport via proton antiport, irreversible, periplasmatic
   calcium(2+) [periplasm] + H+ [cytosol] -> calcium(2+) [cytosol] + H+ [periplasm]

88. Cob(I)alamin diffusion extracellular to periplasm
   Cob(I)alamin [extracellular space] <-> Cob(I)alamin [periplasm]

89. Cob(1)alamin transport via ABC system, periplasmatic, EC 3.6.3.33
   ATP [cytosol] + Cob(I)alamin [periplasm] + H2O [cytosol] -> ADP [cytosol] + Cob(I)alamin [cytosol] + H+ [cytosol] + phosphate [cytosol]

90. Cobalamin secretion, periplasmatic
   Cob(I)alamin [cytosol] -> Cob(I)alamin [periplasm]

91. Cob(II)alamin diffusion extracellular to periplasm
   Cob(II)alamin [extracellular space] <-> Cob(II)alamin [periplasm]

92. Cob(II)alamin transport via ABC system, periplasmatic
   ATP [cytosol] + Cob(II)alamin [periplasm] + H2O [cytosol] -> ADP [cytosol] + Cob(II)alamin [cytosol] + H+ [cytosol] + phosphate [cytosol]

93. cadmium transport out via ABC system, periplasmatic
   ATP [cytosol] + Cadmium [cytosol] + H2O [cytosol] -> ADP [cytosol] + Cadmium [periplasm] + H+ [cytosol] + phosphate [cytosol]

94. Cadmium diffusion extracellular to periplasm
   Cadmium [extracellular space] <-> Cadmium [periplasm]

95. L-cysteinylglycine diffusion extracellular to periplasm
   L-cysteinylglycine [extracellular space] <-> L-cysteinylglycine [periplasm]

96. L-cysteinylglycine transport via ABC system, periplasmatic
   ATP [cytosol] + L-cysteinylglycine [periplasm] + H2O [cytosol] -> ADP [cytosol] + L-cysteinylglycine [cytosol] + H+ [cytosol] + phosphate [cytosol]

97. Chloramphenicol diffusion extracellular to periplasm
   Chloramphenicol [extracellular space] <-> Chloramphenicol [periplasm]

98. Citrate diffusion extracellular to periplasm
   Citrate [extracellular space] <-> Citrate [periplasm]

99. citrate transport in via proton symport, periplasmatic
   Citrate [periplasm] + H+ [periplasm] -> Citrate [cytosol] + H+ [cytosol]

100. Citrate transport via succinate antiport, periplasmatic
   Citrate [periplasm] + Succinate [cytosol] <-> Citrate [cytosol] + Succinate [periplasm]

101. succinate transport via proton symport (2 H), periplasmatic
   2 H+ [periplasm] + Succinate [periplasm] -> 2 H+ [cytosol] + Succinate [cytosol]

102. Succinate transport via diffusion, periplasmatic
   Succinate [cytosol] <-> Succinate [periplasm]

103. Succintate transport via proton symport (3 H), periplasmatic
   3 H+ [periplasm] + Succinate [periplasm] -> 3 H+ [cytosol] + Succinate [cytosol]

104. Succinate diffusion extracellular to periplasm
   Succinate [extracellular space] <-> Succinate [periplasm]

105. Chloride diffusion extracellular to periplasm
   Chloride [extracellular space] <-> Chloride [periplasm]

106. Major Facilitator(MFS) TCDB:2.A.1.14.6, periplasmatic
   Chloride [periplasm] <-> Chloride [cytosol]

107. carbon dioxide diffusion extracellular to periplasm
   CO2 [extracellular space] <-> CO2 [periplasm]

108. CO2 Transporter via Diffusion, periplasmatic
   CO2 [periplasm] <-> CO2 [cytosol]

109. Co2+ diffusion extracellular to periplasm
   Co2+ [extracellular space] <-> Co2+ [periplasm]

110. cobalt transport in/out via permease (no H+), periplasmatic
   Co2+ [cytosol] <-> Co2+ [periplasm]

111. L-Carnitine diffusion extracellular to periplasm
   L-Carnitine [extracellular space] <-> L-Carnitine [periplasm]

112. Carnitine/butyrobetaine antiporter, periplasmatic
   L-Carnitine [periplasm] + gamma-butyrobetaine [cytosol] <-> L-Carnitine [cytosol] + gamma-butyrobetaine [periplasm]

113. gamma-butyrobetaine diffusion extracellular to periplasm
   gamma-butyrobetaine [extracellular space] <-> gamma-butyrobetaine [periplasm]

114. cytosine diffusion extracellular to periplasm
   cytosine [extracellular space] <-> cytosine [periplasm]

115. cytosine transport in via proton symport, periplasmatic
   cytosine [periplasm] + H+ [periplasm] -> cytosine [cytosol] + H+ [cytosol]

116. crotonobetaine diffusion extracellular to periplasm
   crotonobetaine [extracellular space] <-> crotonobetaine [periplasm]

117. Crotonobetaine transport, periplasmatic
   crotonobetaine [cytosol] -> crotonobetaine [periplasm]

118. Cu2+ diffusion extracellular to periplasm
   Cu2+ [extracellular space] <-> Cu2+ [periplasm]

119. Copper transport via ABC system, periplasmatic
   ATP [cytosol] + Cu2+ [periplasm] + H2O [cytosol] -> ADP [cytosol] + Cu2+ [cytosol] + H+ [cytosol] + phosphate [cytosol]

120. Copper export via ATPase, periplasmatic
   ATP [cytosol] + Cu2+ [cytosol] + H2O [cytosol] -> ADP [cytosol] + Cu2+ [periplasm] + H+ [cytosol] + phosphate [cytosol]

121. L-cysteine diffusion extracellular to periplasm
   L-cysteine [extracellular space] <-> L-cysteine [periplasm]

122. L-cysteine reversible transport via proton symport, periplasmatic
   L-cysteine [periplasm] + H+ [periplasm] <-> L-cysteine [cytosol] + H+ [cytosol]

123. Clonazepam diffusion extracellular to periplasm
   Clonazepam [extracellular space] <-> Clonazepam [periplasm]

124. Gemcitabine diffusion extracellular to periplasm
   Gemcitabine [extracellular space] <-> Gemcitabine [periplasm]

125. Cytidine Deaminase (Gemcitabine), periplasmatic
   Gemcitabine + H2O + H+ -> 2,2-Difluorodeoxyuridine + Ammonium  (periplasm)

126. 2,2-Difluorodeoxyuridine diffusion extracellular to periplasm
   2,2-Difluorodeoxyuridine [extracellular space] <-> 2,2-Difluorodeoxyuridine [periplasm]

127. Dimethyl sulfoxide diffusion extracellular to periplasm
   Dimethyl sulfoxide [extracellular space] <-> Dimethyl sulfoxide [periplasm]

128. Dimethyl sulfide diffusion extracellular to periplasm
   Dimethyl sulfide [extracellular space] <-> Dimethyl sulfide [periplasm]

129. 2-deoxy-D-ribose diffusion extracellular to periplasm
   2-deoxy-D-ribose [extracellular space] <-> 2-deoxy-D-ribose [periplasm]

130. Deoxyribose transport via ABC system, periplasmatic
   ATP [cytosol] + 2-deoxy-D-ribose [periplasm] + H2O [cytosol] -> ADP [cytosol] + 2-deoxy-D-ribose [cytosol] + H+ [cytosol] + phosphate [cytosol]

131. etha[c] diffusion extracellular to periplasm
   Ethanolamine [extracellular space] <-> Ethanolamine [periplasm]

132. Ethanolamine transport in via proton symport, periplasmatic
   Ethanolamine [periplasm] + H+ [periplasm] -> Ethanolamine [cytosol] + H+ [cytosol]

133. ethanol diffusion extracellular to periplasm
   Ethanol [extracellular space] <-> Ethanol [periplasm]

134. ethanol reversible transport via proton symport, periplasmatic
   Ethanol [periplasm] + H+ [periplasm] <-> Ethanol [cytosol] + H+ [cytosol]

135. 5-Fluorocytosine diffusion extracellular to periplasm
   5-Fluorocytosine [extracellular space] <-> 5-Fluorocytosine [periplasm]

136. 5-fluorocytosine transport via Faciliated Diffusion, periplasmatic
   5-Fluorocytosine [periplasm] <-> 5-Fluorocytosine [cytosol]

137. Fe2+ diffusion extracellular to periplasm
   Fe2+ [extracellular space] <-> Fe2+ [periplasm]

138. iron (II) transport via ABC system, periplasmatic
   ATP [cytosol] + Fe2+ [periplasm] + H2O [cytosol] -> ADP [cytosol] + Fe2+ [cytosol] + H+ [cytosol] + phosphate [cytosol]

139. Fe3+ diffusion extracellular to periplasm
   Fe3+ [extracellular space] <-> Fe3+ [periplasm]

140. iron (III) transport via ABC system, periplasmatic, EC 3.6.3.30
   ATP [cytosol] + Fe3+ [periplasm] + H2O [cytosol] -> ADP [cytosol] + Fe3+ [cytosol] + H+ [cytosol] + phosphate [cytosol]

141. Ferrichrome diffusion extracellular to periplasm
   Ferrichrome [extracellular space] <-> Ferrichrome [periplasm]

142. Ferrichrome transport via ABC module, periplasmatic, EC 3.6.3.34
   ATP [cytosol] + Ferrichrome [periplasm] + H2O [cytosol] -> ADP [cytosol] + Ferrichrome [cytosol] + H+ [cytosol] + phosphate [cytosol]

143. Folate diffusion extracellular to periplasm
   Folate [extracellular space] <-> Folate [periplasm]

144. FOLt, periplasmatic
   Folate [periplasm] + H+ [periplasm] <-> Folate [cytosol] + H+ [cytosol]

145. Formate diffusion extracellular to periplasm
   Formate [extracellular space] <-> Formate [periplasm]

146. formate transport in via proton symport, periplasmatic
   Formate [periplasm] + H+ [periplasm] <-> Formate [cytosol] + H+ [cytosol]

147. D-Fructose diffusion extracellular to periplasm
   D-Fructose [extracellular space] <-> D-Fructose [periplasm]

148. D-fructose transport via PEP:Pyr PTS, periplasmatic
   D-Fructose [periplasm] + Phosphoenolpyruvate [cytosol] -> D-Fructose 1-phosphate [cytosol] + Pyruvate [cytosol]

149. L-Fucose 1-phosphate diffusion extracellular to periplasm
   L-Fucose 1-phosphate [extracellular space] <-> L-Fucose 1-phosphate [periplasm]

150. Fucose 1-phosphate transport via phosphate antiport, periplasmatic
   L-Fucose 1-phosphate [periplasm] + 2 phosphate [cytosol] <-> L-Fucose 1-phosphate [cytosol] + 2 phosphate [periplasm]

151. L-fucose diffusion extracellular to periplasm
   L-fucose [extracellular space] <-> L-fucose [periplasm]

152. L-fucose transport via proton symport (2 per proton), periplasmatic
   2 L-fucose [periplasm] + H+ [periplasm] <-> 2 L-fucose [cytosol] + H+ [cytosol]

153. Fumarate diffusion extracellular to periplasm
   Fumarate [extracellular space] <-> Fumarate [periplasm]

154. Fumarate transport via proton symport (2 H), periplasmatic
   Fumarate [periplasm] + 2 H+ [periplasm] -> Fumarate [cytosol] + 2 H+ [cytosol]

155. fumarate reversible transport via symport, periplasmatic
   Fumarate [periplasm] + H+ [periplasm] <-> Fumarate [cytosol] + H+ [cytosol]

156. D-Glucose 6-phosphate diffusion extracellular to periplasm
   D-Glucose 6-phosphate [extracellular space] <-> D-Glucose 6-phosphate [periplasm]

157. Glucose-6-phosphate transport via phosphate antiport, periplasmatic
   D-Glucose 6-phosphate [periplasm] + 2 phosphate [cytosol] -> D-Glucose 6-phosphate [cytosol] + 2 phosphate [periplasm]

158. D-Galactonate diffusion extracellular to periplasm
   D-Galactonate [extracellular space] <-> D-Galactonate [periplasm]

159. D-galactonate transport via proton symport, reversible, periplasmatic
   D-Galactonate [periplasm] + H+ [periplasm] <-> D-Galactonate [cytosol] + H+ [cytosol]

160. D-Galactarate diffusion extracellular to periplasm
   D-Galactarate [extracellular space] <-> D-Galactarate [periplasm]

161. galactarate transport in via proton symport, periplasmatic
   D-Galactarate [periplasm] + H+ [periplasm] <-> D-Galactarate [cytosol] + H+ [cytosol]

162. galactitol diffusion extracellular to periplasm
   galactitol [extracellular space] <-> galactitol [periplasm]

163. Galactitol transport via PEP:Pyr PTS, periplasmatic
   galactitol [periplasm] + Phosphoenolpyruvate [cytosol] -> Galactitol 1-phosphate [cytosol] + Pyruvate [cytosol]

164. galacturonate transport in via proton symport, periplasmatic
   D-Galacturonate [cytosol] + H+ [cytosol] <-> D-Galacturonate [periplasm] + H+ [periplasm]

165. D-Galacturonate diffusion extracellular to periplasm
   D-Galacturonate [extracellular space] <-> D-Galacturonate [periplasm]

166. D-Galactose diffusion extracellular to periplasm
   D-Galactose [extracellular space] <-> D-Galactose [periplasm]

167. D-galactose transport via ABC system, periplasmatic, EC 3.6.3.17
   ATP [cytosol] + D-Galactose [periplasm] + H2O [cytosol] -> ADP [cytosol] + D-Galactose [cytosol] + H+ [cytosol] + phosphate [cytosol]

168. D-Galactose Transport via Proton Symport, periplasmatic
   D-Galactose [periplasm] + 2 H+ [periplasm] <-> D-Galactose [cytosol] + 2 H+ [cytosol]

169. D-Glucosamine diffusion extracellular to periplasm
   D-Glucosamine [extracellular space] <-> D-Glucosamine [periplasm]

170. D-glucosamine transport via PEP:Pyr PTS, periplasmatic
   D-Glucosamine [periplasm] + Phosphoenolpyruvate [cytosol] -> D-Glucosamine 6-phosphate [cytosol] + Pyruvate [cytosol]

171. glucosamine transport (proton symport), periplasmatic
   D-Glucosamine [periplasm] + H+ [periplasm] <-> D-Glucosamine [cytosol] + H+ [cytosol]

172. gamma-butyrobetaine transport, periplasmatic
   gamma-butyrobetaine [cytosol] -> gamma-butyrobetaine [periplasm]

173. glycolaldehyde diffusion extracellular to periplasm
   glycolaldehyde [extracellular space] <-> glycolaldehyde [periplasm]

174. Glycoaldehydye reversible transport, periplasmatic
   glycolaldehyde [periplasm] <-> glycolaldehyde [cytosol]

175. D-gluconate diffusion extracellular to periplasm
   D-gluconate [extracellular space] <-> D-gluconate [periplasm]

176. D-gluconate transport via proton symport, reversible, periplasmatic
   D-gluconate [periplasm] + H+ [periplasm] <-> D-gluconate [cytosol] + H+ [cytosol]

177. D-glucarate(2-) diffusion extracellular to periplasm
   D-glucarate(2-) [extracellular space] <-> D-glucarate(2-) [periplasm]

178. glucarate transport in via proton symport, periplasmatic
   D-glucarate(2-) [periplasm] + H+ [periplasm] <-> D-glucarate(2-) [cytosol] + H+ [cytosol]

179. D-glucuronate diffusion extracellular to periplasm
   D-glucuronate [extracellular space] <-> D-glucuronate [periplasm]

180. glucuronate transport in via proton symport, periplasmatic
   D-glucuronate [periplasm] + H+ [periplasm] <-> D-glucuronate [cytosol] + H+ [cytosol]

181. D-glucose diffusion extracellular to periplasm
   D-glucose [extracellular space] <-> D-glucose [periplasm]

182. D-glucose transport via ABC system, periplasmatic, EC 3.6.3.17
   ATP [cytosol] + D-glucose [periplasm] + H2O [cytosol] -> ADP [cytosol] + D-glucose [cytosol] + H+ [cytosol] + phosphate [cytosol]

183. D-glucose transport via PEP:Pyr PTS, periplasmatic
   D-glucose [periplasm] + Phosphoenolpyruvate [cytosol] -> D-Glucose 6-phosphate [cytosol] + Pyruvate [cytosol]

184. D-glucose transport in via proton symport, periplasmatic
   D-glucose [periplasm] + H+ [periplasm] -> D-glucose [cytosol] + H+ [cytosol]

185. L-glutamine diffusion extracellular to periplasm
   L-glutamine [extracellular space] <-> L-glutamine [periplasm]

186. L-glutamine transport via ABC system, periplasmatic, EC 3.6.3.21
   ATP [cytosol] + L-glutamine [periplasm] + H2O [cytosol] -> ADP [cytosol] + L-glutamine [cytosol] + H+ [cytosol] + phosphate [cytosol]

187. L-glutamate diffusion extracellular to periplasm
   L-glutamate [extracellular space] <-> L-glutamate [periplasm]

188. L-glutamate transport via ABC system, periplasmatic, EC 3.6.3.21
   ATP [cytosol] + L-glutamate [periplasm] + H2O [cytosol] -> ADP [cytosol] + L-glutamate [cytosol] + H+ [cytosol] + phosphate [cytosol]

189. L-glutamate transport via proton symport, reversible, periplasmatic
   L-glutamate [periplasm] + H+ [periplasm] <-> L-glutamate [cytosol] + H+ [cytosol]

190. Major Facilitator (Mfs) Tcdb:2.A.18.6.3, periplasmatic
   L-glutamate [periplasm] + Sodium [periplasm] -> L-glutamate [cytosol] + Sodium [cytosol]

191. Glycyl-L-asparagine diffusion extracellular to periplasm
   Glycyl-L-asparagine [extracellular space] <-> Glycyl-L-asparagine [periplasm]

192. Glycyl-L-asparagine transport via ABC system, periplasmatic
   ATP [cytosol] + Glycyl-L-asparagine [periplasm] + H2O [cytosol] -> ADP [cytosol] + Glycyl-L-asparagine [cytosol] + H+ [cytosol] + phosphate [cytosol]

193. Glycyl-L-aspartate diffusion extracellular to periplasm
   Glycyl-L-aspartate [extracellular space] <-> Glycyl-L-aspartate [periplasm]

194. Glycyl-L-aspartate transport via ABC system, periplasmatic
   ATP [cytosol] + Glycyl-L-aspartate [periplasm] + H2O [cytosol] -> ADP [cytosol] + Glycyl-L-aspartate [cytosol] + H+ [cytosol] + phosphate [cytosol]

195. glycine betaine diffusion extracellular to periplasm
   glycine betaine [extracellular space] <-> glycine betaine [periplasm]

196. Glycine betaine transport via ABC system, periplasmatic
   ATP [cytosol] + glycine betaine [periplasm] + H2O [cytosol] -> ADP [cytosol] + glycine betaine [cytosol] + H+ [cytosol] + phosphate [cytosol]

197. Glycerol 3-phosphate diffusion extracellular to periplasm
   Glycerol 3-phosphate [extracellular space] <-> Glycerol 3-phosphate [periplasm]

198. sn-Glycerol 3-phosphate transport via ABC system, periplasmatic, EC 3.6.3.20
   ATP [cytosol] + Glycerol 3-phosphate [periplasm] + H2O [cytosol] -> ADP [cytosol] + Glycerol 3-phosphate [cytosol] + H+ [cytosol] + phosphate [cytosol]

199. glycerol-3-phosphate transport in via proton symport irreversible, periplasmatic
   Glycerol 3-phosphate [periplasm] + H+ [periplasm] -> Glycerol 3-phosphate [cytosol] + H+ [cytosol]

Subsystem: Transport, periplasmatic